pyruvate fermentation to isobutanol (engineered) in Maribacter algarum (ex Zhang et al. 2020)
Subsystem of Maribacter_algarum (AuReMe/HoloInteract), a genome-scale metabolic model of Maribacter algarum (ex Zhang et al. 2020). It holds 3 reactions and 4 genes.

- H+ + 2 pyruvate -> (S)-2-acetolactate + CO2 in the cytosol. biosynthetic-type acetolactate synthase large subunit, encoded by (FEE95_RS11615) or (FEE95_RS11595).
- (S)-2-acetolactate + NADPH + H+ -> (2R)-2,3-dihydroxy-3-methylbutanoate + NADP+ in the cytosol. ketol-acid reductoisomerase, encoded by FEE95_RS11620.
- (2R)-2,3-dihydroxy-3-methylbutanoate -> 3-methyl-2-oxobutanoate + H2O in the cytosol. dihydroxy-acid dehydratase, encoded by FEE95_RS11590.

Genes: FEE95_RS11620, FEE95_RS11615, FEE95_RS11595, FEE95_RS11590